Path2Models BMID000000141235: Fatty acid elongation
Organism: Trichodesmium erythraeum (strain IMS101)
1 reaction and 1 gene.
The model assigns no subsystems; reactions are grouped by the KEGG pathway of their KEGG reaction, so a group may be only a fragment of its pathway. Arrows are two-way because the pipeline did not curate directions.

reaction | equation | compartment | EC | gene rule | PMID
Palmitoyl-CoA hydrolase | H2O + palmitoyl-CoA <=> H(+) + palmitate + CoA | intracellular | 3.1.2.2, 3.1.2.22 | Tery_1829 | -